Phenylalanine, tyrosine and tryptophan biosynthesis - Nostoc sp. UHCC 0870
KEGG pathway nosc00400
Organism: Nostoc sp. UHCC 0870 (Prokaryotes > Bacteria > Cyanobacteriota > Nostoc)
Genes are placed on KEGG's reference pathway by orthology. The organism may not use every step.
Only part of this genome's gene assignments is listed here.
Class: Metabolism > Amino acid metabolism

Tryptophan biosynthesis, chorismate => tryptophan (module M00023, complete in this genome):
(1) Chorismate => Anthranilate. Chorismate + Ammonia <=> Anthranilate + Pyruvate + H2O (R00985, EC 4.1.3.27). Catalysed by anthranilate synthase component I: trpE (L6494_00800). Alternatively: Chorismate + L-Glutamine <=> Anthranilate + Pyruvate + L-Glutamate (R00986, EC 4.1.3.27). Catalysed by anthranilate synthase component I: trpE.
(2) Anthranilate <=> N-(5-Phospho-D-ribosyl)anthranilate. Reaction R01073.
(3) N-(5-Phospho-D-ribosyl)anthranilate <=> 1-(2-Carboxyphenylamino)-1-deoxy-D-ribulose 5-phosphate. Reaction R03509.
(4) 1-(2-Carboxyphenylamino)-1-deoxy-D-ribulose 5-phosphate <=> Indoleglycerol phosphate. Reaction R03508.
(5) Indoleglycerol phosphate <=> L-Tryptophan. L-Serine + Indoleglycerol phosphate <=> L-Tryptophan + D-Glyceraldehyde 3-phosphate + H2O (R02722, EC 4.2.1.20). Catalysed by tryptophan synthase alpha chain: trpA (L6494_23800).

Shikimate pathway, phosphoenolpyruvate + erythrose-4P => chorismate (module M00022, partly present):
(1) Phosphoenolpyruvate + D-Erythrose 4-phosphate => 2-Dehydro-3-deoxy-D-arabino-heptonate 7-phosphate. Phosphoenolpyruvate + D-Erythrose 4-phosphate + H2O <=> 2-Dehydro-3-deoxy-D-arabino-heptonate 7-phosphate + Orthophosphate (R01826, EC 2.5.1.54). Catalysed by 3-deoxy-7-phosphoheptulonate synthase: aroF (L6494_02120), aroF (L6494_08575), aroF (L6494_13865).
(2) 2-Dehydro-3-deoxy-D-arabino-heptonate 7-phosphate => 3-Dehydroquinate. 2-Dehydro-3-deoxy-D-arabino-heptonate 7-phosphate <=> 3-Dehydroquinate + Orthophosphate (R03083, EC 4.2.3.4). Catalysed by 3-dehydroquinate synthase: aroB (L6494_26145).
(3) 3-Dehydroquinate <=> 3-Dehydroshikimate. 3-Dehydroquinate <=> 3-Dehydroshikimate + H2O (R03084, EC 4.2.1.10). Catalysed by 3-dehydroquinate dehydratase II: aroQ (L6494_17615).
(4) 3-Dehydroshikimate <=> Shikimate. Reaction R02413.
(5) Shikimate => Shikimate 3-phosphate. Reaction R02412.
(6) Shikimate 3-phosphate <=> 5-O-(1-Carboxyvinyl)-3-phosphoshikimate. Phosphoenolpyruvate + Shikimate 3-phosphate <=> Orthophosphate + 5-O-(1-Carboxyvinyl)-3-phosphoshikimate (R03460, EC 2.5.1.19). Catalysed by 3-phosphoshikimate 1-carboxyvinyltransferase: aroA (L6494_26720).
(7) 5-O-(1-Carboxyvinyl)-3-phosphoshikimate => Chorismate. 5-O-(1-Carboxyvinyl)-3-phosphoshikimate <=> Chorismate + Orthophosphate (R01714, EC 4.2.3.5). Catalysed by chorismate synthase: aroC (L6494_23280).

Phenylalanine biosynthesis, chorismate => phenylpyruvate => phenylalanine (module M00024, partly present):
(1) Chorismate <=> Prephenate (R01715, EC 5.4.99.5). Catalysed by chorismate mutase: aroH (L6494_18480).
(2) Prephenate => Phenylpyruvate. Prephenate <=> Phenylpyruvate + H2O + CO2 (R01373, EC 4.2.1.51). Catalysed by prephenate dehydratase: pheA (L6494_20710).
(3) Phenylpyruvate <=> L-Phenylalanine. Reaction R00694.

Further reactions:
* L-Arogenate => L-Phenylalanine. L-Arogenate <=> L-Phenylalanine + H2O + CO2 (R00691, EC 4.2.1.51). Catalysed by prephenate dehydratase: pheA.
* Indoleglycerol phosphate <=> Indole. Indoleglycerol phosphate <=> Indole + D-Glyceraldehyde 3-phosphate (R02340, EC 4.2.1.20). Catalysed by tryptophan synthase alpha chain: trpA.
* Indole => L-Tryptophan. L-Serine + Indole <=> L-Tryptophan + H2O (R00674, EC 4.2.1.20). Catalysed by tryptophan synthase alpha chain: trpA.
* 2-Benzylmalic acid <=> 3-Benzylmalic acid (R10501, EC 4.2.1.-). Catalysed by 3-benzylmalate isomerase: L6494_15890.

Modules complete in this genome:
* Tryptophan biosynthesis, chorismate => tryptophan (M00023)
